One subsystem of Model Exported from COBRA Toolbox (hongzhonglu/yeast_GEM_multi_omics_analysis), a genome-scale metabolic model of Saccharomyces cerevisiae S288C: 12 reactions and 7 genes.

1. thiamin diphosphatase
   2 H2O + TDP => H+ + 2 phosphate + thiamine  (cytoplasm)
   Genes: PHO3
   Note: MetaNetX ID curated (PR #220)

2. thiamin phosphatase
   H2O + TMP => phosphate + thiamine  (cytoplasm)
   Genes: PHO3

3. thiamine diphosphokinase
   ATP + thiamine => AMP + H+ + TDP  (cytoplasm)
   Genes: THI80

4. thiamine-diphosphate kinase
   ATP + TDP => ADP + thiamine(1+) triphosphate(4-)  (cytoplasm)
   Genes: THI80

5. 4-amino-5-hydroxymethyl-2-methylpyrimidine synthetase
   5'-phosphoribosyl-5-aminoimidazole => 4-amino-5-hydroxymethyl-2-methylpyrimidine + glycolaldehyde + H+ + phosphate  (cytoplasm)
   Genes: THI5
   Note: model.S(601,2491) curated (PR #222)

6. hydroxymethylpyrimidine kinase (ATP)
   4-amino-5-hydroxymethyl-2-methylpyrimidine + ATP => 4-amino-2-methyl-5-phosphomethylpyrimidine + ADP + H+  (cytoplasm)
   Genes: THI20 or THI21 or THI22

7. phosphomethylpyrimidine kinase
   4-amino-2-methyl-5-phosphomethylpyrimidine + ATP => 4-amino-2-methyl-5-diphosphomethylpyrimidine + ADP  (cytoplasm)
   Genes: THI20 or THI21 or THI22

8. thiamine-phosphate diphosphorylase
   4-amino-2-methyl-5-diphosphomethylpyrimidine + 4-methyl-5-(2-phosphonooxyethyl)thiazole + H+ => diphosphate + TMP  (cytoplasm)
   Genes: THI6

9. thiamine-phosphate kinase
   ATP + TMP => ADP + TDP  (cytoplasm)

10. thiaminase
   H2O + thiamine => 4-amino-5-hydroxymethyl-2-methylpyrimidine + 5-(2-hydroxyethyl)-4-methylthiazole + H+  (cytoplasm)

11. thiazole phosphate synthesis (ribose 5-phosphate)
   H+ + L-cysteine + L-glycine + O-acetyl-L-homoserine + ribose-5-phosphate => 4-methyl-5-(2-phosphonooxyethyl)thiazole + acetate + ammonium + CO2 + gamma-aminobutyrate + 3 H2O + pyruvate  (cytoplasm)

12. thiazole phosphate synthesis (xylulose 5-phosphate)
   D-xylulose 5-phosphate + H+ + L-cysteine + L-glycine + O-acetyl-L-homoserine => 4-methyl-5-(2-phosphonooxyethyl)thiazole + acetate + ammonium + CO2 + gamma-aminobutyrate + 3 H2O + pyruvate  (cytoplasm)

Genes: THI20, THI21, THI22, PHO3, THI80, THI6, THI5

Subsystem: Thiamine metabolism